Lactobacillus farciminis strain CNCM-I-3699-S (Tjmoutinho/Lactobacillus): Retinol metabolism
Organism: Companilactobacillus farciminis
4 reactions and 4 genes.
The model file names no subsystems; reactions are grouped by the subsystem or pathway that their identifiers have in BiGG, VMH, KEGG or MetaCyc, so a group may be only a fragment of its pathway.

- Palmitoyl-CoA + Retinol ⇌ CoA + Retinol palmitate in the cytosol. Palmitoyl-CoA:retinol O-acyltransferase (EC 2.3.1.76), encoded by 1612_._27_._peg_._149.
- Retinol + Acyl-CoA ⇌ CoA + H+ + Retinyl ester in the cytosol. Acyl-CoA:retinol O-acyltransferase (EC 2.3.1.76), encoded by 1612_._27_._peg_._149.
- NAD + Retinol ⇌ NADH + H+ + Retinal in the cytosol. Retinol:NAD+ oxidoreductase (EC 1.1.1.1, 1.1.1.105), encoded by 1612_._27_._peg_._124 or 1612_._27_._peg_._2111 or 1612_._27_._peg_._24.
- Palmitoyl-CoA + 11-cis-Retinol ⇌ CoA + 11-cis-Retinyl palmitate in the cytosol. Palmitoyl-CoA:retinol O-acyltransferase (EC 2.3.1.76), encoded by 1612_._27_._peg_._149.